# Cardiolipin Biosynthesis CL(i-14:0/a-13:0/a-17:0/i-17:0)[rac] (PW421491)

Organism: Mus musculus
Category: Metabolic
Propagated by homology from PW364275

## Description
Cardiolipin (CL) is an important component of the inner mitochondrial membrane where it constitutes about 20% of the total lipid composition. It is essential for the optimal function of numerous enzymes that are involved in mitochondrial energy metabolism (Wikipedia). Cardiolipin biosynthesis occurs mainly in the mitochondria, but there also exists an alternative synthesis route for CDP-diacylglycerol that takes place in the endoplasmic reticulum. This second route may supplement this pathway. All membrane-localized enzymes are coloured dark green in the image. First, dihydroxyacetone phosphate (or glycerone phosphate) from glycolysis is used by the cytosolic enzyme glycerol-3-phosphate dehydrogenase [NAD(+)] to synthesize sn-glycerol 3-phosphate. Second, the mitochondrial outer membrane enzyme glycerol-3-phosphate acyltransferase esterifies an acyl-group to the sn-1 position of sn-glycerol 3-phosphate to form 1-acyl-sn-glycerol 3-phosphate (lysophosphatidic acid or LPA). Third, the enzyme 1-acyl-sn-glycerol-3-phosphate acyltransferase converts LPA into phosphatidic acid (PA or 1,2-diacyl-sn-glycerol 3-phosphate) by esterifying an acyl-group to the sn-2 position of the glycerol backbone. PA is then transferred to the inner mitochondrial membrane to continue cardiolipin synthesis. Fourth, magnesium-dependent phosphatidate cytidylyltransferase catalyzes the conversion of PA into CDP-diacylglycerol. Fifth, CDP-diacylglycerol--glycerol-3-phosphate 3-phosphatidyltransferase synthesizes phosphatidylglycerophosphate (PGP). Sixth, phosphatidylglycerophosphatase and protein-tyrosine phosphatase dephosphorylates PGP to form phosphatidylglycerol (PG). Last, cardiolipin synthase catalyzes the synthesis of cardiolipin by transferring a phosphatidyl group from a second CDP-diacylglycerol to PG. It requires a divalent metal cation cofactor.

## Proteins
Glycerol-3-phosphate dehydrogenase [NAD(+)], cytoplasmic (Gpd1, P13707); Glycerol-3-phosphate dehydrogenase [NAD(+)], cytoplasmic (Gpd1, Q5DTS5); 1-Acyl-sn-glycerol-3-phosphate acyltransferase epsilon (Agpat5, Q9D1E8); 1-acyl-sn-glycerol-3-phosphate acyltransferase epsilon (Agpat5, Q8CGN6); Phosphatidate cytidylyltransferase 2 (Cds2, Q99L43); Phosphatidate cytidylyltransferase 2 (Cds2, Q6NSU1); CDP-diacylglycerol--glycerol-3-phosphate 3-phosphatidyltransferase, mitochondrial (Pgs1, Q8BHF7); CDP-diacylglycerol--glycerol-3-phosphate 3-phosphatidyltransferase, mitochondrial (Pgs1, Q8R4R7); Phosphatidylglycerophosphatase and protein-tyrosine phosphatase 1 (Ptpmt1, Q66GT5); Phosphatidylglycerophosphatase and protein-tyrosine phosphatase 1 (Ptpmt1, Q9D622); Glycerol-3-phosphate acyltransferase; Cardiolipin synthase

## Genes in the diagram
Gpam, Crls1

## Metabolites
Anteisotridecanoyl-CoA; CDP-DG(a-17:0/i-17:0); CDP-DG(i-14:0/a-13:0); Coenzyme A; Cytidine monophosphate; Cytidine triphosphate; Dihydroxyacetone phosphate; Glycerol 3-phosphate; Hydrogen Ion; Isotetradecanoyl-CoA; LysoPA(i-14:0/0:0); NAD; NADH; PA(i-14:0/a-13:0); PG(16:0/16:0); PGP(i-14:0/a-13:0); Phosphate; Pyrophosphate; Water

## Reactions among these elements
1. Dihydroxyacetone phosphate + NADH => Glycerol 3-phosphate + NAD; catalysed by Glycerol-3-phosphate dehydrogenase [NAD(+)], cytoplasmic (Gpd1)
2. Isotetradecanoyl-CoA + Glycerol 3-phosphate => Coenzyme A + LysoPA(i-14:0/0:0); catalysed by Glycerol-3-phosphate acyltransferase
3. LysoPA(i-14:0/0:0) + Anteisotridecanoyl-CoA => PA(i-14:0/a-13:0) + Coenzyme A; catalysed by 1-Acyl-sn-glycerol-3-phosphate acyltransferase epsilon
4. Cytidine triphosphate + PA(i-14:0/a-13:0) => Pyrophosphate + CDP-DG(i-14:0/a-13:0); catalysed by Phosphatidate cytidylyltransferase 2
5. CDP-DG(i-14:0/a-13:0) + Glycerol 3-phosphate => PGP(i-14:0/a-13:0) + Cytidine monophosphate; catalysed by CDP-diacylglycerol--glycerol-3-phosphate 3-phosphatidyltransferase, mitochondrial